# Sulfur cycle - Actinoplanes oblitus
KEGG pathway aou01320
Organism: Actinoplanes oblitus (Prokaryotes > Bacteria > Actinomycetota > Actinoplanes)
The steps and any description are KEGG's general ones. This genome's genes are matched to them by orthology.
Only part of this genome's gene assignments is listed here.
Class: Pathway map

[Assimilatory sulfate reduction, sulfate => H2S (module M00176, partly present)]
(1) Sulfate => Adenylyl sulfate. ATP + Sulfate <=> Diphosphate + Adenylyl sulfate (R00529, EC 2.7.7.4). Catalysed by sulfate adenylyltransferase subunit 1: cysN (ACTOB_008119); sulfate adenylyltransferase subunit 2: cysD (ACTOB_008120); sulfate adenylyltransferase: cysC (ACTOB_000753).
(2) Adenylyl sulfate => 3'-Phosphoadenylyl sulfate. Reaction R00509.
(3) 3'-Phosphoadenylyl sulfate => Sulfite. Thioredoxin + 3'-Phosphoadenylyl sulfate <=> Thioredoxin disulfide + Sulfite + Adenosine 3',5'-bisphosphate (R02021, EC 1.8.4.8). Catalysed by phosphoadenosine phosphosulfate reductase: ACTOB_007829.
(4) Sulfite => Hydrogen sulfide. Hydrogen sulfide + 3 NADP+ + 3 H2O <=> Sulfite + 3 NADPH + 3 H+ (R00858, EC 1.8.1.2). Catalysed by sulfite reductase (NADPH) flavoprotein alpha-component: ACTOB_008554. Alternatively: Hydrogen sulfide + 6 Oxidized ferredoxin + 3 H2O <=> Sulfite + 6 Reduced ferredoxin + 6 H+ (R00859, EC 1.8.7.1). Catalysed by sulfite reductase (ferredoxin): ACTOB_007830.

[Further reactions]
- Hydrogen sulfide => L-Cysteine. O-Acetyl-L-serine + Hydrogen sulfide <=> L-Cysteine + Acetate (R00897, EC 2.5.1.47). Catalysed by cysteine synthase: ACTOB_000202.

[Other genes on the map]
- ACTOB_000827: DoxX family membrane protein [K16937; EC 1.8.5.2]
- ACTOB_002294: DoxX family membrane protein [K16937; EC 1.8.5.2]
- ACTOB_004275: DoxX family membrane protein [K16937; EC 1.8.5.2]
